One subsystem of AGORA2 Leptotrichia wadei DSM 19758, a genome-scale metabolic model of Leptotrichia wadei DSM 19758, version 2.01: 4 reactions and 5 genes.
Reactions are grouped by the subsystem they have in other AGORA2 strains.

1. Acetoacetyl Coenzyme A:Acetate Coa-Transferase, EC 6.2.1.16
   Acetoacetate + ATP + Coenzyme A → Acetoacetyl-CoA + AMP + Diphosphate  (cytoplasm)
   Genes: unknown gene and B055_RS0108575

2. 2-Oxobutanoate formate lyase, EC 2.3.1.54
   2-Oxobutanoate + Coenzyme A → Formate + Propanoyl-CoA  (cytoplasm)
   Genes: B055_RS0108995 or B055_RS0106600

3. Phosphate acetyltransferase, EC 2.3.1.8
   hydrogenphosphate + Propanoyl-CoA → Coenzyme A + Propanoyl phosphate  (cytoplasm)
   Genes: B055_RS0110725

4. Propionate kinase, EC 2.7.2.1
   ADP + Propanoyl phosphate ⇌ ATP + Propionate  (cytoplasm)
   Genes: B055_RS0110720

Genes: B055_RS0108575, B055_RS0108995, B055_RS0106600, B055_RS0110720, B055_RS0110725

Subsystem: Propanoate metabolism